Pathway: Thiamine metabolism - Streptomyces noursei ATCC 11455
KEGG pathway snr00730
Organism: Streptomyces noursei ATCC 11455 (Prokaryotes > Bacteria > Actinomycetota > Streptomyces)
Genes are placed on KEGG's reference pathway by orthology. The organism may not use every step.
Class: Metabolism > Metabolism of cofactors and vitamins

Thiamine biosynthesis, prokaryotes, AIR (+ DXP/glycine) => TMP/TPP (module M00895, partly present):
1. Sulfur-carrier protein => Adenylyl-[sulfur-carrier protein]. Reaction R07459. No gene is listed for this step.
2. Adenylyl-[sulfur-carrier protein] => Thiocarboxy-[sulfur-carrier protein]. [Enzyme]-S-sulfanylcysteine + Adenylyl-[sulfur-carrier protein] + Reduced acceptor <=> AMP + Thiocarboxy-[sulfur-carrier protein] + [Enzyme]-cysteine + Acceptor (R07461, EC 2.8.1.4). Catalysed by tRNA uracil 4-sulfurtransferase: SNOUR_04420, SNOUR_36965.
3. New starting compound: Glycine => Iminoglycine. Glycine + Oxygen <=> Iminoglycine + Hydrogen peroxide (R07463, EC 1.4.3.19). Catalysed by glycine oxidase: SNOUR_29820.
4. 1-Deoxy-D-xylulose 5-phosphate + Iminoglycine + Thiocarboxy-[sulfur-carrier protein] => 2-[(2R,5Z)-2-Carboxy-4-methylthiazol-5(2H)-ylidene]ethyl phosphate. 1-Deoxy-D-xylulose 5-phosphate + Iminoglycine + Thiocarboxy-[sulfur-carrier protein] <=> 2-[(2R,5Z)-2-Carboxy-4-methylthiazol-5(2H)-ylidene]ethyl phosphate + Sulfur-carrier protein + 2 H2O (R10247, EC 2.8.1.10). Catalysed by thiazole synthase: thiG (SNOUR_29810).
5. 2-[(2R,5Z)-2-Carboxy-4-methylthiazol-5(2H)-ylidene]ethyl phosphate => 2-(2-Carboxy-4-methylthiazol-5-yl)ethyl phosphate. Reaction R09977. No gene is listed for this step.
6. New starting compound: Aminoimidazole ribotide => 4-Amino-2-methyl-5-(phosphooxymethyl)pyrimidine. Aminoimidazole ribotide + S-Adenosyl-L-methionine <=> 4-Amino-2-methyl-5-(phosphooxymethyl)pyrimidine + 5'-Deoxyadenosine + L-Methionine + Formate + CO (R03472, EC 4.1.99.17). Catalysed by phosphomethylpyrimidine synthase: thiC (SNOUR_20685).
7. 4-Amino-2-methyl-5-(phosphooxymethyl)pyrimidine => 4-Amino-5-hydroxymethyl-2-methylpyrimidine diphosphate. ATP + 4-Amino-2-methyl-5-(phosphooxymethyl)pyrimidine <=> ADP + 4-Amino-5-hydroxymethyl-2-methylpyrimidine diphosphate (R04509, EC 2.7.4.7). Catalysed by hydroxymethylpyrimidine/phosphomethylpyrimidine kinase: thiD (SNOUR_13785).
8. 4-Amino-5-hydroxymethyl-2-methylpyrimidine diphosphate + 2-(2-Carboxy-4-methylthiazol-5-yl)ethyl phosphate => Thiamin monophosphate. 4-Amino-5-hydroxymethyl-2-methylpyrimidine diphosphate + 2-(2-Carboxy-4-methylthiazol-5-yl)ethyl phosphate <=> Thiamin monophosphate + Diphosphate + CO2 (R10712, EC 2.5.1.3). Catalysed by thiamine-phosphate pyrophosphorylase: thiE (SNOUR_29835).
9. Thiamin monophosphate => Thiamin diphosphate. ATP + Thiamin monophosphate <=> ADP + Thiamin diphosphate (R00617, EC 2.7.4.16). Catalysed by thiamine-monophosphate kinase: thiL (SNOUR_13790).

Thiamine salvage pathway, HMP/HET => TMP (module M00899, partly present):
1. 5-(2-Hydroxyethyl)-4-methylthiazole => 4-Methyl-5-(2-phosphooxyethyl)thiazole. Reaction R04448. No gene is listed for this step.
2. New starting compound: 4-Amino-5-hydroxymethyl-2-methylpyrimidine => 4-Amino-2-methyl-5-(phosphooxymethyl)pyrimidine. ATP + 4-Amino-5-hydroxymethyl-2-methylpyrimidine <=> ADP + 4-Amino-2-methyl-5-(phosphooxymethyl)pyrimidine (R03471, EC 2.7.1.49). Catalysed by hydroxymethylpyrimidine/phosphomethylpyrimidine kinase: thiD.
3. 4-Amino-2-methyl-5-(phosphooxymethyl)pyrimidine => 4-Amino-5-hydroxymethyl-2-methylpyrimidine diphosphate. Reaction R04509 (thiD), as in step 7 of module M00895.
4. 4-Amino-5-hydroxymethyl-2-methylpyrimidine diphosphate + 4-Methyl-5-(2-phosphooxyethyl)thiazole => Thiamin monophosphate. 4-Amino-5-hydroxymethyl-2-methylpyrimidine diphosphate + 4-Methyl-5-(2-phosphooxyethyl)thiazole <=> Diphosphate + Thiamin monophosphate (R03223, EC 2.5.1.3). Catalysed by thiamine-phosphate pyrophosphorylase: thiE.

Further reactions:
* Thiamin monophosphate => Thiamine. Thiamin monophosphate + H2O <=> Thiamine + Orthophosphate (R02135, EC 3.1.3.1, 3.1.3.100). Catalysed by alkaline phosphatase: strK (SNOUR_04075); ribosome biogenesis GTPase / thiamine phosphate phosphatase: rsgA (SNOUR_11380), SNOUR_15415.
* Thiamin diphosphate => Thiamin monophosphate. Thiamin diphosphate + H2O <=> Thiamin monophosphate + Orthophosphate (R00615, EC 3.6.1.15, 3.6.1.-). Catalysed by nucleoside-triphosphatase: SNOUR_07300; ribosome biogenesis GTPase / thiamine phosphate phosphatase: rsgA, SNOUR_15415.
* Thiamin diphosphate => Thiamin triphosphate. Thiamin diphosphate + ADP <=> Thiamin triphosphate + AMP (R11319, EC 2.7.4.3). Catalysed by adenylate kinase: adk (SNOUR_23355).
* D-Glyceraldehyde 3-phosphate + Pyruvate => 1-Deoxy-D-xylulose 5-phosphate. Pyruvate + D-Glyceraldehyde 3-phosphate <=> 1-Deoxy-D-xylulose 5-phosphate + CO2 (R05636, EC 2.2.1.7). Catalysed by 1-deoxy-D-xylulose-5-phosphate synthase: dxs2 (SNOUR_11975), dxs1 (SNOUR_40520).
* [Enzyme]-cysteine + L-Cysteine => [Enzyme]-S-sulfanylcysteine. [Enzyme]-cysteine + L-Cysteine <=> [Enzyme]-S-sulfanylcysteine + L-Alanine (R07460, EC 2.8.1.7). Catalysed by cysteine desulfurase: iscS (SNOUR_14245), SNOUR_29595.
